# De Novo Triacylglycerol Biosynthesis TG(i-21:0/22:0/i-16:0) (PW166276)

Organism: Bos taurus
Category: Metabolic
Propagated by homology from PW041953

## Reactions among these elements
1. Dihydroxyacetone phosphate + NADH => Glycerol 3-phosphate + NAD; enzyme: Glycerol-3-phosphate dehydrogenase [NAD(+)], cytoplasmic (GPD1)
2. Isoheneicosanoyl-CoA + Glycerol 3-phosphate => Coenzyme A + LysoPA(i-21:0/0:0); enzyme: Glycerol-3-phosphate acyltransferase (GNPAT)
3. LysoPA(i-21:0/0:0) + Docosanoyl-CoA => Coenzyme A + PA(i-21:0/22:0); enzyme: 1-Acyl-sn-glycerol-3-phosphate acyltransferase
4. PA(i-21:0/22:0) + Water => DG(i-21:0/22:0/0:0) + Phosphate; enzyme: Phosphatidate phosphatase
5. DG(i-21:0/22:0/0:0) + Isohexadecanoyl-CoA => TG(i-21:0/22:0/i-16:0) + Coenzyme A; enzyme: Diacylglycerol O-acyltransferase

## Proteins
Glycerol-3-phosphate dehydrogenase [NAD(+)], cytoplasmic (GPD1, Q5EA88)

## Metabolites
Coenzyme A; DG(i-21:0/22:0/0:0); Dihydroxyacetone phosphate; Docosanoyl-CoA; Glycerol 3-phosphate; Hydrogen Ion; Isoheneicosanoyl-CoA; Isohexadecanoyl-CoA; LysoPA(i-21:0/0:0); NAD; NADH; PA(i-21:0/22:0); Phosphate; TG(i-21:0/22:0/i-16:0); Water

## Description
A triglyceride (TG, triacylglycerol, TAG, or triacylglyceride) is an ester derived from glycerol and three fatty acids. Triglycerides are the main constituents of body fat in humans and other animals, as well as vegetable fat. They are also present in the blood to enable the bidirectional transference of adipose fat and blood glucose from the liver, and are a major component of human skin oils. (Wikipedia) De novo biosynthesis of triglycerides is also known as the phosphatidic acid pathway, and it is mainly associated with the liver and adipose tissue. All membrane-localized enzymes are coloured dark green in the image. First, dihydroxyacetone phosphate (or glycerone phosphate) from glycolysis is used by the cytosolic enzyme glycerol-3-phosphate dehydrogenase [NAD(+)] to synthesize sn-glycerol 3-phosphate. Second, the mitochondrial outer membrane enzyme glycerol-3-phosphate acyltransferase esterifies an acyl-group to the sn-1 position of sn-glycerol 3-phosphate to form 1-acyl-sn-glycerol 3-phosphate (lysophosphatidic acid or LPA). The next three steps are localized to the endoplasmic reticulum membrane. The enzyme 1-acyl-sn-glycerol-3-phosphate acyltransferase converts LPA into phosphatidic acid (1,2-diacyl-sn-glycerol 3-phosphate) by esterifying an acyl-group to the sn-2 position of the glycerol backbone. Next, magnesium-dependent phosphatidate phosphatase catalyzes the conversion of phosphatidic acid into diacylglycerol. Last, the enzyme diacylglycerol O-acyltransferase synthesizes triacylglycerol from diacylglycerol and a fatty acyl-CoA.